Fatty acid oxidation in Brachybacterium paraconglomeratum LC44
Subsystem of AGORA 1.03 Brachybacterium paraconglomeratum LC44, a genome-scale metabolic model of Brachybacterium paraconglomeratum LC44. It holds 8 reactions and 7 genes.

1. acetyl-CoA C-acyltransferase (butanoyl-CoA) (r) (ACACT2r), EC 2.3.1.16, 2.3.1.9
   Acetyl-CoA + Butanoyl-CoA <-> 3-Oxohexanoyl-CoA + CoA  (cytosol)
   Genes: (g.23654.CDS.3000 or g.23654.CDS.459 or g.23654.CDS.1070) or (g.23654.CDS.3000 or g.23654.CDS.459 or g.23654.CDS.1070)

2. acetyl-CoA C-acyltransferase (hexanoyl-CoA) (r) (ACACT3r), EC 2.3.1.9
   Acetyl-CoA + Hexanoyl-CoA (n-C6:0CoA) <-> 3-Oxooctanoyl-CoA + CoA  (cytosol)
   Genes: g.23654.CDS.1070 or g.23654.CDS.3000 or g.23654.CDS.459

3. acetyl-CoA C-acyltransferase (octanoyl-CoA) (r) (ACACT4r), EC 2.3.1.16, 2.3.1.9
   Acetyl-CoA + Octanoyl-CoA (n-C8:0CoA) <-> 3-Oxodecanoyl-CoA + CoA  (cytosol)
   Genes: g.23654.CDS.3000 or g.23654.CDS.459 or g.23654.CDS.1070

4. acetyl-CoA C-acyltransferase (decanoyl-CoA) (r) (ACACT5r), EC 2.3.1.9
   Acetyl-CoA + Decanoyl-CoA (n-C10:0CoA) <-> 3-Oxododecanoyl-CoA + CoA  (cytosol)
   Genes: g.23654.CDS.1070 or g.23654.CDS.459 or g.23654.CDS.3000

5. acetyl-CoA C-acyltransferase (dodecanoyl-CoA) (r) (ACACT6r), EC 2.3.1.16, 2.3.1.9
   Acetyl-CoA + Dodecanoyl-CoA (n-C12:0CoA) <-> 3-Oxotetradecanoyl-CoA + CoA  (cytosol)
   Genes: g.23654.CDS.459 or g.23654.CDS.3000 or g.23654.CDS.1070

6. acetyl-CoA C-acyltransferase (tetradecanoyl-CoA) (r) (ACACT7r), EC 2.3.1.155, 2.3.1.16, 2.3.1.9
   Acetyl-CoA + Tetradecanoyl-CoA (n-C14:0CoA) <-> 3-oxopalmitoyl-CoA(4-) + CoA  (cytosol)
   Genes: g.23654.CDS.1070 or g.23654.CDS.459 or g.23654.CDS.3000

7. Acetyl Coenzyme A Acp Transacylase (ACOATA), EC 2.3.1.-, 2.3.1.179, 2.3.1.180
   acyl carrier protein + Acetyl-CoA <-> Acetyl-ACP + CoA  (cytosol)
   Genes: g.23654.CDS.2768 and (g.23654.CDS.294 or g.23654.CDS.2533)

8. Malonyl Coenzyme A-Acp Transacylase (MCOATA), EC 2.3.1.-, 2.3.1.0, 2.3.1.39
   acyl carrier protein + Malonyl-CoA <-> CoA + Malonyl-[acyl-carrier protein]  (cytosol)
   Genes: g.23654.CDS.2199

Genes: g.23654.CDS.3000, g.23654.CDS.459, g.23654.CDS.1070, g.23654.CDS.2768, g.23654.CDS.294, g.23654.CDS.2533, g.23654.CDS.2199